Lactobacillus plantarum 2165 (Tjmoutinho/Lactobacillus): Arginine and proline metabolism
Organism: Lactiplantibacillus plantarum 2165
21 reactions and 19 genes.
The model file names no subsystems; reactions are grouped by the subsystem or pathway that their identifiers have in BiGG, VMH, KEGG or MetaCyc, so a group may be only a fragment of its pathway.

reaction | equation | compartment | EC | gene rule | PMID
Creatinine iminohydrolase | H2O + H+ + Creatinine ⇌ NH3 + N-Methylhydantoin | cytosol | 3.5.4.1, 3.5.4.21 | 1385855_._3_._peg_._2984 | -
1-Pyrroline-4-hydroxy-2-carboxylate aminohydrolase (decyclizing) | NH3 + 2,5-Dioxopentanoate → H2O + H+ + 1-Pyrroline-4-hydroxy-2-carboxylate | cytosol | 3.5.4.22 | 1385855_._3_._peg_._2982 | -
gamma-glutamyl-gamma aminobutyric acid dehydrogenase | H2O + NADP + gamma-glutamyl-gamma-butyraldehyde → NADPH + 2 H+ + gamma-Glutamyl-GABA | cytosol | 1.2.1.- | 1385855_._3_._peg_._2742 | -
N2-Acetyl-L-ornithine:2-oxoglutarate aminotransferase | 2-Oxoglutarate + N-Acetylornithine ⇌ L-Glutamate + 2-Acetamido-5-oxopentanoate | cytosol | 2.6.1.11 | 1385855_._3_._peg_._1754 | -
ATP:L-glutamate 5-phosphotransferase | ATP + L-Glutamate ⇌ ADP + L-Glutamyl 5-phosphate | cytosol | 2.7.2.11 | 1385855_._3_._peg_._1084 | -
L-glutamate-5-semialdehyde:NADP+ 5-oxidoreductase (phosphorylating) | NADPH + H+ + L-Glutamyl 5-phosphate → NADP + Phosphate + L-Glutamate5-semialdehyde | cytosol | 1.2.1.41 | 1385855_._3_._peg_._1085 | -
L-glutamate 5-semialdehyde dehydratase (spontaneous) | L-Glutamate5-semialdehyde → H2O + H+ + 1-Pyrroline-5-carboxylate | cytosol | - | - | -
L-Proline:NADP+ 5-oxidoreductase | NADP + L-Proline ⇌ NADPH + 2 H+ + 1-Pyrroline-5-carboxylate | cytosol | 1.5.1.2 | 1385855_._3_._peg_._1983 | -
L-Proline:NAD+ 5-oxidoreductase | NAD + L-Proline ⇌ NADH + 2 H+ + 1-Pyrroline-5-carboxylate | cytosol | 1.5.1.2 | 1385855_._3_._peg_._1983 | -
Acetyl-CoA:L-glutamate N-acetyltransferase | Acetyl-CoA + L-Glutamate → CoA + H+ + N-Acetyl-L-glutamate | cytosol | 2.3.1.1 | 1385855_._3_._peg_._1757 | -
N2-Acetyl-L-ornithine:L-glutamate N-acetyltransferase | L-Glutamate + N-Acetylornithine ⇌ Ornithine + N-Acetyl-L-glutamate | cytosol | 2.3.1.35 | 1385855_._3_._peg_._1757 | -
L-ornithine carboxy-lyase (putrescine-forming) | Ornithine + H+ → CO2 + Putrescine | cytosol | 4.1.1.17 | 1385855_._3_._peg_._1795 | -
L-Arginine:4-aminobutanoate amidinotransferase | L-Arginine + GABA ⇌ Ornithine + 4-Guanidinobutanoate | cytosol | 2.1.4.1 | 1385855_._3_._peg_._3043 or 1385855_._3_._peg_._925 | -
Carbamoyl-phosphate:L-ornithine carbamoyltransferase | Ornithine + Carbamoylphosphate → Phosphate + H+ + Citrulline | cytosol | 2.1.3.3 | 1385855_._3_._peg_._1753 | -
ATP:N-acetyl-L-glutamate 5-phosphotransferase | ATP + N-Acetyl-L-glutamate ⇌ ADP + n-acetylglutamyl-phosphate | cytosol | 2.7.2.8 | 1385855_._3_._peg_._1755 or 1385855_._3_._peg_._1755 | -
N-acetyl-L-glutamate-5-semialdehyde:NADP+ 5-oxidoreductase (phosphrylating) | NADPH + H+ + n-acetylglutamyl-phosphate → NADP + Phosphate + 2-Acetamido-5-oxopentanoate | cytosol | 1.2.1.38 | 1385855_._3_._peg_._1758 | -
4-Guanidinobutanamide amidohydrolase | H2O + 4-Guanidinobutanamide → NH3 + 4-Guanidinobutanoate | cytosol | 3.5.1.4 | 1385855_._3_._peg_._2544 | -
carbamoyl-phosphate:N2-acetyl-L-ornithine carbamoyltransferase | Carbamoylphosphate + N-Acetylornithine → Phosphate + H+ + N-Acetyl-L-citrulline | cytosol | 2.1.3.9 | 1385855_._3_._peg_._1576 or 1385855_._3_._peg_._3044 or 1385855_._3_._peg_._3045 | -
4-Aminobutyraldehyde:NAD+ oxidoreductase | H2O + NADP + 4-Aminobutanal → NADPH + 2 H+ + GABA | cytosol | 1.2.1.3 | 1385855_._3_._peg_._1112 | -
4-aminobutanal:NAD+ 1-oxidoreductase | H2O + NAD + 4-Aminobutanal → NADH + 2 H+ + GABA | cytosol | 1.2.1.-, 1.2.1.19, 1.2.1.3 | 1385855_._3_._peg_._1112 or 1385855_._3_._peg_._2742 | -
rxn05126 | H2O + NAD + gamma-glutamyl-gamma-butyraldehyde → NADH + 2 H+ + gamma-Glutamyl-GABA | cytosol | 1.2.1.- | 1385855_._3_._peg_._2742 | -

Genes: 1385855_._3_._peg_._1084, 1385855_._3_._peg_._1757, 1385855_._3_._peg_._2984, 1385855_._3_._peg_._1795, 1385855_._3_._peg_._2982, 1385855_._3_._peg_._2742, 1385855_._3_._peg_._1754, 1385855_._3_._peg_._2544, 1385855_._3_._peg_._1755, 1385855_._3_._peg_._1983, 1385855_._3_._peg_._1576, 1385855_._3_._peg_._3044, 1385855_._3_._peg_._3045, 1385855_._3_._peg_._3043, 1385855_._3_._peg_._925, 1385855_._3_._peg_._1112, 1385855_._3_._peg_._1085, 1385855_._3_._peg_._1758, 1385855_._3_._peg_._1753